iML1515_NMN_ED_anaerobic (SystemsBioinformatics/CatProductsAnalysis): Histidine metabolism
Organism: Escherichia coli str. K-12 substr. MG1655
10 reactions and 9 genes.
The model file names no subsystems; reactions are grouped by the subsystem or pathway that their identifiers have in BiGG, VMH, KEGG or MetaCyc, so a group may be only a fragment of its pathway.

1. Phosphoribosylpyrophosphate synthetase (PRPPS), EC 2.7.6.1
   ATP + Alpha-D-Ribose 5-phosphate <=> AMP + H+ + 5-Phospho-alpha-D-ribose 1-diphosphate  (cytosol)
   Genes: prs [b1207]
   MetaNetX MNXR103215

2. ATP phosphoribosyltransferase (ATPPRT), EC 2.4.2.17
   ATP + 5-Phospho-alpha-D-ribose 1-diphosphate => Diphosphate + 1-(5-Phosphoribosyl)-ATP  (cytosol)
   Genes: hisG [b2019]
   Rhea 18476, 18475; KEGG R01071; MetaNetX MNXR96132

3. Phosphoribosyl-ATP pyrophosphatase (PRATPP), EC 3.6.1.31
   H2O + 1-(5-Phosphoribosyl)-ATP => H+ + Diphosphate + 1-(5-Phosphoribosyl)-AMP  (cytosol)
   Genes: hisI [b2026]
   Rhea 22829, 22828; KEGG R04035; MetaNetX MNXR103155

4. Phosphoribosyl-AMP cyclohydrolase (PRAMPC), EC 3.5.4.19
   H2O + 1-(5-Phosphoribosyl)-AMP => 1-(5-Phosphoribosyl)-5-[(5-phosphoribosylamino)methylideneamino]imidazole-4-carboxamide  (cytosol)
   Genes: hisI [b2026]
   Rhea 20049, 20050; KEGG R04037; MetaNetX MNXR103154

5. 1-(5-phosphoribosyl)-5-[(5-phosphoribosylamino)methylideneamino)imidazole-4-carboxamide isomerase (PRMICI), EC 5.3.1.16
   1-(5-Phosphoribosyl)-5-[(5-phosphoribosylamino)methylideneamino]imidazole-4-carboxamide <=> 5-[(5-phospho-1-deoxyribulos-1-ylamino)methylideneamino]-1-(5-phosphoribosyl)imidazole-4-carboxamide  (cytosol)
   Genes: hisA [b2024]
   Rhea 15471, 15472; KEGG R04640; MetaNetX MNXR103169

6. Imidazole-glycerol-3-phosphate synthase (IG3PS), EC 4.1.3.-, 2.4.2.-
   L-Glutamine + 5-[(5-phospho-1-deoxyribulos-1-ylamino)methylideneamino]-1-(5-phosphoribosyl)imidazole-4-carboxamide => 5-Amino-1-(5-Phospho-D-ribosyl)imidazole-4-carboxamide + D-erythro-1-(Imidazol-4-yl)glycerol 3-phosphate + L-Glutamate + H+  (cytosol)
   Genes: hisH [b2023] and hisF [b2025]
   Rhea 24796, 24794; KEGG R04558; MetaNetX MNXR100811

7. Imidazoleglycerol-phosphate dehydratase (IGPDH), EC 4.2.1.19
   D-erythro-1-(Imidazol-4-yl)glycerol 3-phosphate => H2O + 3-(Imidazol-4-yl)-2-oxopropyl phosphate  (cytosol)
   Genes: hisB [b2022]
   Rhea 11041, 11043; KEGG R03457; MetaNetX MNXR100813

8. Histidinol-phosphate transaminase (HSTPT), EC 2.6.1.9
   L-Glutamate + 3-(Imidazol-4-yl)-2-oxopropyl phosphate => 2-Oxoglutarate + L-Histidinol phosphate  (cytosol)
   Genes: hisC [b2021]
   Rhea 23747, 23745; KEGG R03243; MetaNetX MNXR95852

9. Histidinol-phosphatase (HISTP), EC 3.1.3.15
   H2O + L-Histidinol phosphate => L-Histidinol + Phosphate  (cytosol)
   Genes: hisB [b2022]
   Rhea 14466, 14467; KEGG R03013; MetaNetX MNXR100642

10. Histidinol dehydrogenase (HISTD), EC 1.1.1.23
   H2O + L-Histidinol + 2 Nicotinamide adenine dinucleotide => 3 H+ + L-Histidine + 2 Nicotinamide adenine dinucleotide - reduced  (cytosol)
   Genes: hisD [b2020]
   Rhea 20641, 20642; KEGG R01158; MetaNetX MNXR100587